GCA_900637515.1 (dienerlab/2026_strain_course): ATP biosynthesis
Organism: an organism or community that the file does not name
3 reactions and 1 gene.

reaction | equation | compartment | EC | gene rule | PMID
ATP phosphohydrolase (protein-secreting) | H2O + ATP -> Phosphate + H+ + ADP | cytosol | 7.1.2.2 | LR134375_1_1586 | -
F(1)-ATPase | Phosphate [cytosol] + ADP [cytosol] + 4 H+ [extracellular space] -> H2O [cytosol] + 3 H+ [cytosol] + ATP [cytosol] | several | 7.1.2.2 | LR134375_1_1586 | -
ATP synthase (three protons for one ATP) | H2O [cytosol] + 2 H+ [cytosol] + ATP [cytosol] -> Phosphate [cytosol] + ADP [cytosol] + 3 H+ [extracellular space] | several | 7.1.2.2 | LR134375_1_1586 | -